ethanolamine utilization in an organism or community that the file does not name
Subsystem of output_orthofinder_from_sf301 (PaulineGHG/aucomana), a genome-scale metabolic model of an organism or community that the file does not name. It holds 3 reactions and 3 genes.

1. acetate kinase
   ATP + acetate ⇌ ADP + acetyl phosphate  (cytosol)
   Genes: c2838

2. phosphotransacetylase
   phosphate + acetyl-CoA ⇌ acetyl phosphate + coenzyme A  (cytosol)
   Genes: c2840

3. alcohol dehydrogenase
   ethanol + NAD+ ⇌ acetaldehyde + NADH + H+  (cytosol)
   Genes: c1911

Genes: c2838, c1911, c2840